Microbial metabolism in diverse environments - Methylobacterium mesophilicum (part 1 of 2)
KEGG pathway mmes01120
Organism: Methylobacterium mesophilicum (Prokaryotes > Bacteria > Alphaproteobacteria > Methylobacterium)
The steps and any description are KEGG's general ones. This genome's genes are matched to them by orthology.
Only part of this genome's gene assignments is listed here.
Class: Pathway map

Pentose phosphate pathway (Pentose phosphate cycle) (module M00004, complete in this genome)
(1) beta-D-Glucose 6-phosphate <=> D-Glucono-1,5-lactone 6-phosphate. beta-D-Glucose 6-phosphate + NADP+ <=> D-Glucono-1,5-lactone 6-phosphate + NADPH + H+ (R02736, EC 1.1.1.363, 1.1.1.49). Catalysed by glucose-6-phosphate 1-dehydrogenase: MMSR116_05540, zwf (MMSR116_10175). Alternatively: beta-D-Glucose 6-phosphate + NAD+ <=> D-Glucono-1,5-lactone 6-phosphate + NADH + H+ (R10907, EC 1.1.1.363). Catalysed by glucose-6-phosphate 1-dehydrogenase: MMSR116_05540, zwf.
(2) D-Glucono-1,5-lactone 6-phosphate <=> 6-Phospho-D-gluconate. D-Glucono-1,5-lactone 6-phosphate + H2O <=> 6-Phospho-D-gluconate (R02035, EC 3.1.1.31). Catalysed by 6-phosphogluconolactonase: pgl (MMSR116_20150); 6-phosphogluconolactonase: MMSR116_12355.
(3) 6-Phospho-D-gluconate <=> D-Ribulose 5-phosphate. 6-Phospho-D-gluconate + NADP+ <=> D-Ribulose 5-phosphate + CO2 + NADPH + H+ (R01528, EC 1.1.1.44). Catalysed by 6-phosphogluconate dehydrogenase: gnd (MMSR116_20155). Alternatively: 6-Phospho-D-gluconate + NAD+ <=> D-Ribulose 5-phosphate + CO2 + NADH + H+ (R10221, EC 1.1.1.343). Catalysed by 6-phosphogluconate dehydrogenase: gnd.
(4) D-Ribulose 5-phosphate <=> D-Xylulose 5-phosphate (R01529, EC 5.1.3.1). Catalysed by ribulose-phosphate 3-epimerase: MMSR116_30485.
(5) From the product of step 3: D-Ribulose 5-phosphate <=> D-Ribose 5-phosphate. D-Ribose 5-phosphate <=> D-Ribulose 5-phosphate (R01056, EC 5.3.1.6). Catalysed by ribose 5-phosphate isomerase A: rpiA (MMSR116_06830).
(6) D-Ribose 5-phosphate + D-Xylulose 5-phosphate <=> Sedoheptulose 7-phosphate + D-Glyceraldehyde 3-phosphate. Sedoheptulose 7-phosphate + D-Glyceraldehyde 3-phosphate <=> D-Ribose 5-phosphate + D-Xylulose 5-phosphate (R01641, EC 2.2.1.1). Catalysed by transketolase: tkt (MMSR116_02270), MMSR116_02285, MMSR116_02290, tkt (MMSR116_20165), MMSR116_28490, MMSR116_28495.
(7) Sedoheptulose 7-phosphate + D-Glyceraldehyde 3-phosphate <=> D-Erythrose 4-phosphate + D-Fructose 6-phosphate (R08575, EC 2.2.1.2). Catalysed by transaldolase / glucose-6-phosphate isomerase: MMSR116_20160.
(8) D-Erythrose 4-phosphate + D-Xylulose 5-phosphate <=> D-Fructose 6-phosphate + D-Glyceraldehyde 3-phosphate. D-Fructose 6-phosphate + D-Glyceraldehyde 3-phosphate <=> D-Erythrose 4-phosphate + D-Xylulose 5-phosphate (R01067, EC 2.2.1.1). Catalysed by transketolase: tkt, MMSR116_02285, MMSR116_02290, MMSR116_28490, MMSR116_28495.
(9) D-Fructose 6-phosphate <=> alpha-D-Glucose 6-phosphate. alpha-D-Glucose 6-phosphate <=> D-Fructose 6-phosphate (R13199, EC 5.3.1.9). Catalysed by transaldolase / glucose-6-phosphate isomerase: MMSR116_20160.
(10) alpha-D-Glucose 6-phosphate <=> beta-D-Glucose 6-phosphate (R02739, EC 5.3.1.9). Catalysed by transaldolase / glucose-6-phosphate isomerase: MMSR116_20160.

Entner-Doudoroff pathway, glucose-6P => glyceraldehyde-3P + pyruvate (module M00008, complete in this genome)
(1) beta-D-Glucose 6-phosphate <=> D-Glucono-1,5-lactone 6-phosphate. Reaction R02736 (MMSR116_05540, zwf), as in step 1 of module M00004.
(2) D-Glucono-1,5-lactone 6-phosphate <=> 6-Phospho-D-gluconate. Reaction R02035 (pgl, MMSR116_12355), as in step 2 of module M00004.
(3) 6-Phospho-D-gluconate <=> 2-Dehydro-3-deoxy-6-phospho-D-gluconate. 6-Phospho-D-gluconate <=> 2-Dehydro-3-deoxy-6-phospho-D-gluconate + H2O (R02036, EC 4.2.1.12). Catalysed by phosphogluconate dehydratase: MMSR116_12425.
(4) 2-Dehydro-3-deoxy-6-phospho-D-gluconate <=> D-Glyceraldehyde 3-phosphate + Pyruvate (R05605, EC 4.1.2.14). Catalysed by 2-dehydro-3-deoxyphosphogluconate aldolase / (4S)-4-hydroxy-2-oxoglutarate aldolase: eda (MMSR116_12430).

Assimilatory nitrate reduction, nitrate => ammonia (module M00531, complete in this genome)
(1) Nitrate <=> Nitrite. Nitrite + Acceptor + H2O <=> Nitrate + Reduced acceptor (R00798, EC 1.7.99.-). Catalysed by assimilatory nitrate reductase catalytic subunit: MMSR116_20205.
(2) Nitrite <=> Ammonia. Ammonia + 2 H2O + 6 Oxidized ferredoxin <=> Nitrite + 6 Reduced ferredoxin + 6 H+ (R00790, EC 1.7.7.1). Catalysed by ferredoxin-nitrite reductase: MMSR116_20195. Alternatively: Ammonia + 3 NAD+ + 2 H2O <=> Nitrite + 3 NADH + 3 H+ (R00787, EC 1.7.1.4). Catalysed by nitrite reductase [NAD(P)H] large subunit: MMSR116_20190. Alternatively: Ammonia + 3 NADP+ + 2 H2O <=> Nitrite + 3 NADPH + 3 H+ (R00789, EC 1.7.1.4). Catalysed by nitrite reductase [NAD(P)H] large subunit: MMSR116_20190.

Assimilatory sulfate reduction, sulfate => H2S (module M00176, complete in this genome)
(1) Sulfate <=> Adenylyl sulfate. ATP + Sulfate <=> Diphosphate + Adenylyl sulfate (R00529, EC 2.7.7.4). Catalysed by sulfate adenylyltransferase subunit 1: cysN (MMSR116_22920); sulfate adenylyltransferase subunit 2: cysD (MMSR116_22925).
(2) Adenylyl sulfate <=> 3'-Phosphoadenylyl sulfate. ATP + Adenylyl sulfate <=> ADP + 3'-Phosphoadenylyl sulfate (R00509, EC 2.7.1.25). Catalysed by adenylylsulfate kinase: cysC (MMSR116_01475), cysC (MMSR116_26575).
(3) 3'-Phosphoadenylyl sulfate <=> Sulfite. Reaction R02021.
(4) Sulfite <=> Hydrogen sulfide. Reaction R00858 or R00859.

Phosphate acetyltransferase-acetate kinase pathway, acetyl-CoA => acetate (module M00579, complete in this genome)
(1) Acetyl-CoA <=> Acetyl phosphate. Acetyl-CoA + Orthophosphate <=> CoA + Acetyl phosphate (R00230, EC 2.3.1.8). Catalysed by phosphate acetyltransferase: MMSR116_14850.
(2) Acetyl phosphate <=> Acetate. ATP + Acetate <=> ADP + Acetyl phosphate (R00315, EC 2.7.2.1). Catalysed by acetate kinase: MMSR116_14855.

CAM (Crassulacean acid metabolism), dark (module M00168, complete in this genome)
(1) Phosphoenolpyruvate + CO2 <=> Oxaloacetate. Orthophosphate + Oxaloacetate <=> H2O + Phosphoenolpyruvate + CO2 (R00345, EC 4.1.1.31). Catalysed by phosphoenolpyruvate carboxylase: MMSR116_21310, MMSR116_28840.
(2) Oxaloacetate <=> (S)-Malate. (S)-Malate + NAD+ <=> Oxaloacetate + NADH + H+ (R00342, EC 1.1.1.37). Catalysed by malate dehydrogenase: mdh (MMSR116_20635).

CAM (Crassulacean acid metabolism), light (module M00169, complete in this genome)
(1) (S)-Malate <=> Pyruvate + CO2. (S)-Malate + NADP+ <=> Pyruvate + CO2 + NADPH + H+ (R00216, EC 1.1.1.40). Catalysed by malate dehydrogenase (oxaloacetate-decarboxylating)(NADP+): MMSR116_16530.
(2) Pyruvate <=> Phosphoenolpyruvate. ATP + Pyruvate + Orthophosphate <=> AMP + Phosphoenolpyruvate + Diphosphate (R00206, EC 2.7.9.1). Catalysed by pyruvate, orthophosphate dikinase: MMSR116_13665.

Ethylmalonyl pathway (module M00373, partly present)
(1) Acetyl-CoA <=> Acetoacetyl-CoA. 2 Acetyl-CoA <=> CoA + Acetoacetyl-CoA (R00238, EC 2.3.1.16, 2.3.1.9). Catalysed by acetyl-CoA C-acetyltransferase: MMSR116_07635, MMSR116_10715, MMSR116_19380, MMSR116_28875; acetyl-CoA acyltransferase: MMSR116_18990, MMSR116_25010.
(2) Acetoacetyl-CoA <=> (R)-3-Hydroxybutanoyl-CoA. (R)-3-Hydroxybutanoyl-CoA + NADP+ <=> Acetoacetyl-CoA + NADPH + H+ (R01977, EC 1.1.1.36). Catalysed by acetoacetyl-CoA reductase: phbB (MMSR116_28880).
(3) (R)-3-Hydroxybutanoyl-CoA <=> Crotonoyl-CoA. (R)-3-Hydroxybutanoyl-CoA <=> Crotonoyl-CoA + H2O (R03027, EC 4.2.1.55). Catalysed by 3-hydroxybutyryl-CoA dehydratase: MMSR116_03590.
(4) Crotonoyl-CoA <=> (2S)-Ethylmalonyl-CoA. (2S)-Ethylmalonyl-CoA + NADP+ <=> Crotonoyl-CoA + CO2 + NADPH + H+ (R09291, EC 1.3.1.85). Catalysed by crotonyl-CoA carboxylase/reductase: ccrA (MMSR116_22775).
(5) (2S)-Ethylmalonyl-CoA <=> (2R)-Ethylmalonyl-CoA (R09979, EC 5.1.99.1). Catalysed by methylmalonyl-CoA/ethylmalonyl-CoA epimerase: mce (MMSR116_24055).
(6) (2R)-Ethylmalonyl-CoA <=> (2S)-Methylsuccinyl-CoA (R09292, EC 5.4.99.63). Catalysed by ethylmalonyl-CoA mutase: MMSR116_22780.
(7) (2S)-Methylsuccinyl-CoA <=> 2-Methylfumaryl-CoA. (2S)-Methylsuccinyl-CoA + Electron-transferring flavoprotein <=> 2-Methylfumaryl-CoA + Reduced electron-transferring flavoprotein (R09293, EC 1.3.8.12). Catalysed by (2S)-methylsuccinyl-CoA dehydrogenase: MMSR116_04950.
(8) 2-Methylfumaryl-CoA <=> L-erythro-3-Methylmalyl-CoA. L-erythro-3-Methylmalyl-CoA <=> 2-Methylfumaryl-CoA + H2O (R05076, EC 4.2.1.148). Catalysed by 2-methylfumaryl-CoA hydratase: MMSR116_09355.
(9) L-erythro-3-Methylmalyl-CoA <=> Propanoyl-CoA + Glyoxylate. Propanoyl-CoA + Glyoxylate <=> L-erythro-3-Methylmalyl-CoA (R00934, EC 4.1.3.24). Catalysed by malyl-CoA/(S)-citramalyl-CoA lyase: MMSR116_01155, MMSR116_21315.
(10) Glyoxylate <=> L-Malyl-CoA. L-Malyl-CoA <=> Acetyl-CoA + Glyoxylate (R00473, EC 4.1.3.24). Catalysed by malyl-CoA/(S)-citramalyl-CoA lyase: MMSR116_01155, MMSR116_21315.
(11) L-Malyl-CoA <=> (S)-Malate. Reaction R10612.
(12) From the product of step 9: Propanoyl-CoA <=> (S)-Methylmalonyl-CoA. ATP + Propanoyl-CoA + HCO3- <=> ADP + Orthophosphate + (S)-Methylmalonyl-CoA (R01859, EC 6.4.1.3). Catalysed by propionyl-CoA carboxylase alpha subunit: MMSR116_13925; propionyl-CoA carboxylase beta subunit: MMSR116_13530.
(13) (S)-Methylmalonyl-CoA <=> (R)-Methylmalonyl-CoA. (R)-Methylmalonyl-CoA <=> (S)-Methylmalonyl-CoA (R02765, EC 5.1.99.1). Catalysed by methylmalonyl-CoA/ethylmalonyl-CoA epimerase: mce.
(14) (R)-Methylmalonyl-CoA <=> Succinyl-CoA (R00833, EC 5.4.99.2). Catalysed by methylmalonyl-CoA mutase: MMSR116_15210, scpA (MMSR116_23135).

Reductive pentose phosphate cycle (Calvin cycle) (module M00165, partly present)
(1) CO2 + D-Ribulose 1,5-bisphosphate <=> 3-Phospho-D-glycerate. Reaction R00024.
(2) 3-Phospho-D-glycerate <=> 3-Phospho-D-glyceroyl phosphate. ATP + 3-Phospho-D-glycerate <=> ADP + 3-Phospho-D-glyceroyl phosphate (R01512, EC 2.7.2.3). Catalysed by phosphoglycerate kinase: MMSR116_07155.
(3) 3-Phospho-D-glyceroyl phosphate <=> D-Glyceraldehyde 3-phosphate. D-Glyceraldehyde 3-phosphate + Orthophosphate + NAD+ <=> 3-Phospho-D-glyceroyl phosphate + NADH + H+ (R01061, EC 1.2.1.12). Catalysed by glyceraldehyde 3-phosphate dehydrogenase (phosphorylating): gap (MMSR116_07145).
(4) D-Glyceraldehyde 3-phosphate <=> Glycerone phosphate (R01015, EC 5.3.1.1). Catalysed by triosephosphate isomerase (TIM): MMSR116_15360.
(5) D-Glyceraldehyde 3-phosphate + Glycerone phosphate <=> D-Fructose 1,6-bisphosphate. D-Fructose 1,6-bisphosphate <=> Glycerone phosphate + D-Glyceraldehyde 3-phosphate (R01068, EC 4.1.2.13). Catalysed by fructose-bisphosphate aldolase, class II: MMSR116_07160; fructose-bisphosphate aldolase, class I: MMSR116_25345.
(6) D-Fructose 1,6-bisphosphate <=> D-Fructose 6-phosphate. D-Fructose 1,6-bisphosphate + H2O <=> D-Fructose 6-phosphate + Orthophosphate (R00762, EC 3.1.3.11). Catalysed by fructose-1,6-bisphosphatase I: MMSR116_30470; fructose-1,6-bisphosphatase II / sedoheptulose-1,7-bisphosphatase: glpX (MMSR116_00185).
(7) D-Fructose 6-phosphate + D-Glyceraldehyde 3-phosphate <=> D-Erythrose 4-phosphate + D-Xylulose 5-phosphate. Reaction R01067 (tkt, MMSR116_02285, MMSR116_02290, MMSR116_28490, MMSR116_28495), as in step 8 of module M00004.
(8) D-Erythrose 4-phosphate + Glycerone phosphate <=> Sedoheptulose 1,7-bisphosphate. Sedoheptulose 1,7-bisphosphate <=> Glycerone phosphate + D-Erythrose 4-phosphate (R01829, EC 4.1.2.13). Catalysed by fructose-bisphosphate aldolase, class II: MMSR116_07160; fructose-bisphosphate aldolase, class I: MMSR116_25345.
(9) From the product of step 7: D-Erythrose 4-phosphate + D-Fructose 6-phosphate <=> Sedoheptulose 7-phosphate + D-Glyceraldehyde 3-phosphate. Reaction R08575 (MMSR116_20160), as in step 7 of module M00004.
(10) From the product of step 8: Sedoheptulose 1,7-bisphosphate <=> Sedoheptulose 7-phosphate. Sedoheptulose 1,7-bisphosphate + H2O <=> Sedoheptulose 7-phosphate + Orthophosphate (R01845, EC 3.1.3.11, 3.1.3.37). Catalysed by fructose-1,6-bisphosphatase II / sedoheptulose-1,7-bisphosphatase: glpX.
(11) Sedoheptulose 7-phosphate + D-Glyceraldehyde 3-phosphate <=> D-Ribose 5-phosphate + D-Xylulose 5-phosphate. Reaction R01641 (tkt, MMSR116_02285, MMSR116_02290, MMSR116_28490, MMSR116_28495), as in step 6 of module M00004.
(12) D-Ribose 5-phosphate <=> D-Ribulose 5-phosphate. Reaction R01056 (rpiA), as in step 5 of module M00004.
(13) From the product of step 11: D-Xylulose 5-phosphate <=> D-Ribulose 5-phosphate. Reaction R01529 (MMSR116_30485), as in step 4 of module M00004.
(14) D-Ribulose 5-phosphate <=> D-Ribulose 1,5-bisphosphate. ATP + D-Ribulose 5-phosphate <=> ADP + D-Ribulose 1,5-bisphosphate (R01523, EC 2.7.1.19). Catalysed by phosphoribulokinase: MMSR116_30475.

3-Hydroxypropionate bi-cycle (module M00376, partly present)
(1) Acetyl-CoA <=> Malonyl-CoA. ATP + Acetyl-CoA + HCO3- <=> ADP + Orthophosphate + Malonyl-CoA (R00742, EC 6.4.1.2). Catalysed by acetyl-CoA carboxylase, biotin carboxylase subunit: accC (MMSR116_06865); acetyl-CoA carboxylase carboxyl transferase subunit alpha: MMSR116_22165; acetyl-CoA carboxylase carboxyl transferase subunit beta: MMSR116_12220; acetyl-CoA carboxylase biotin carboxyl carrier protein: accB (MMSR116_06860).
(2) Malonyl-CoA <=> 3-Oxopropanoate. Reaction R00740.
(3) 3-Oxopropanoate <=> 3-Hydroxypropanoate. Reaction R09289.
(4) 3-Hydroxypropanoate <=> 3-Hydroxypropionyl-CoA. Reaction R09286.
(5) 3-Hydroxypropionyl-CoA <=> Propenoyl-CoA. 3-Hydroxypropionyl-CoA <=> Propenoyl-CoA + H2O (R03045, EC 4.2.1.17). Catalysed by enoyl-CoA hydratase: MMSR116_25910; 3-hydroxyacyl-CoA dehydrogenase / enoyl-CoA hydratase / 3-hydroxybutyryl-CoA epimerase: MMSR116_10700.
(6) Propenoyl-CoA <=> Propanoyl-CoA. Reaction R00919.
(7) Propanoyl-CoA <=> (S)-Methylmalonyl-CoA. Reaction R01859 (MMSR116_13925, MMSR116_13530), as in step 12 of module M00373.
(8) (S)-Methylmalonyl-CoA <=> (R)-Methylmalonyl-CoA. Reaction R02765 (mce), as in step 13 of module M00373.
(9) (R)-Methylmalonyl-CoA <=> Succinyl-CoA. Reaction R00833 (MMSR116_15210, scpA), as in step 14 of module M00373.
(10) Succinyl-CoA <=> Succinate. Reaction R00406.
(11) Succinate <=> Fumarate. Quinone + Succinate <=> Hydroquinone + Fumarate (R02164, EC 1.3.5.1). Catalysed by succinate dehydrogenase flavoprotein subunit: MMSR116_16320; succinate dehydrogenase iron-sulfur subunit: MMSR116_16325; succinate dehydrogenase cytochrome b subunit: sdhC (MMSR116_16310); succinate dehydrogenase membrane anchor subunit: sdhD (MMSR116_16315); succinate dehydrogenase flavoprotein subunit: MMSR116_04800; succinate dehydrogenase iron-sulfur subunit: MMSR116_04825; succinate dehydrogenase subunit C: MMSR116_04820; succinate dehydrogenase subunit D: MMSR116_04815.
(12) Fumarate <=> (S)-Malate. (S)-Malate <=> Fumarate + H2O (R01082, EC 4.2.1.2). Catalysed by fumarate hydratase subunit alpha: MMSR116_04810; fumarate hydratase, class II: fumC (MMSR116_09610).
(13) (S)-Malate <=> L-Malyl-CoA. Reaction R00406.
(14) L-Malyl-CoA <=> Acetyl-CoA + Glyoxylate. Reaction R00473 (MMSR116_01155, MMSR116_21315), as in step 10 of module M00373.
(15) From the product of step 6: Propanoyl-CoA <=> L-erythro-3-Methylmalyl-CoA. Reaction R00934 (MMSR116_01155, MMSR116_21315), as in step 9 of module M00373.
(16) L-erythro-3-Methylmalyl-CoA <=> 2-Methylfumaryl-CoA. Reaction R05076 (MMSR116_09355), as in step 8 of module M00373.
(17) 2-Methylfumaryl-CoA <=> 3-Methylfumaryl-CoA. Reaction R09283.
(18) 3-Methylfumaryl-CoA <=> (3S)-Citramalyl-CoA. Reaction R09282.
(19) (3S)-Citramalyl-CoA <=> Acetyl-CoA + Pyruvate (R00237, EC 4.1.3.25). Catalysed by malyl-CoA/(S)-citramalyl-CoA lyase: MMSR116_01155, MMSR116_21315.

Formaldehyde assimilation, serine pathway (module M00346, partly present)
(1) Glycine <=> L-Serine. 5,10-Methylenetetrahydrofolate + Glycine + H2O <=> Tetrahydrofolate + L-Serine (R00945, EC 2.1.2.1). Catalysed by glycine hydroxymethyltransferase: MMSR116_24575.
(2) L-Serine <=> Hydroxypyruvate. L-Serine + Glyoxylate <=> Hydroxypyruvate + Glycine (R00588, EC 2.6.1.45). Catalysed by alanine-glyoxylate transaminase / serine-glyoxylate transaminase / serine-pyruvate transaminase: MMSR116_17145, MMSR116_21280.
(3) Hydroxypyruvate <=> D-Glycerate. D-Glycerate + NAD+ <=> Hydroxypyruvate + NADH + H+ (R01388, EC 1.1.1.26, 1.1.1.29, 1.1.1.81). Catalysed by glyoxylate reductase: MMSR116_06770; glycerate dehydrogenase: MMSR116_21285; glyoxylate/hydroxypyruvate reductase: MMSR116_13055.
(4) D-Glycerate <=> 2-Phospho-D-glycerate. D-Glycerate + ATP <=> 2-Phospho-D-glycerate + ADP (R08572, EC 2.7.1.165). Catalysed by glycerate 2-kinase: MMSR116_07305.
(5) 2-Phospho-D-glycerate <=> Phosphoenolpyruvate. 2-Phospho-D-glycerate <=> Phosphoenolpyruvate + H2O (R00658, EC 4.2.1.11). Catalysed by enolase 1/2/3: MMSR116_14830, MMSR116_26155.
(6) Phosphoenolpyruvate <=> Oxaloacetate. Reaction R00345 (MMSR116_21310, MMSR116_28840), as in step 1 of module M00168.
(7) Oxaloacetate <=> (S)-Malate. Reaction R00342 (mdh), as in step 2 of module M00168.
(8) (S)-Malate <=> L-Malyl-CoA. ATP + (S)-Malate + CoA <=> ADP + Orthophosphate + L-Malyl-CoA (R01256, EC 6.2.1.9). Catalysed by malate-CoA ligase subunit beta: MMSR116_21300.
(9) L-Malyl-CoA <=> Glyoxylate. Reaction R00473 (MMSR116_01155, MMSR116_21315), as in step 10 of module M00373.
(10) Glyoxylate <=> Glycine. Reaction R00588 (MMSR116_17145, MMSR116_21280), as in step 2 of module M00346.

Reductive citrate cycle (Arnon-Buchanan cycle) (module M00173, partly present)
(1) Acetyl-CoA <=> Pyruvate. Reaction R01196 or R10866.
(2) Pyruvate <=> Phosphoenolpyruvate. Reaction R00206 (MMSR116_13665), as in step 2 of module M00169.
(3) Phosphoenolpyruvate <=> Oxaloacetate. Reaction R00345 (MMSR116_21310, MMSR116_28840), as in step 1 of module M00168.
(4) Oxaloacetate <=> (S)-Malate. Reaction R00342 (mdh), as in step 2 of module M00168.
(5) (S)-Malate <=> Fumarate. Reaction R01082 (MMSR116_04810, fumC), as in step 12 of module M00376.
(6) Fumarate <=> Succinate. Reaction R02164 (MMSR116_16320, MMSR116_16325, sdhC, sdhD, MMSR116_04800, MMSR116_04825, MMSR116_04820, MMSR116_04815), as in step 11 of module M00376.
(7) Succinate <=> Succinyl-CoA. ATP + Succinate + CoA <=> ADP + Orthophosphate + Succinyl-CoA (R00405, EC 6.2.1.5). Catalysed by succinyl-CoA synthetase alpha subunit: sucD (MMSR116_20645); succinyl-CoA synthetase beta subunit: sucC (MMSR116_20640).
(8) Succinyl-CoA <=> 2-Oxoglutarate. Reaction R01197.
(9) 2-Oxoglutarate <=> Isocitrate. Isocitrate + NADP+ <=> 2-Oxoglutarate + CO2 + NADPH + H+ (R00267, EC 1.1.1.42). Catalysed by isocitrate dehydrogenase: MMSR116_10755.
(10) Isocitrate <=> cis-Aconitate. Isocitrate <=> cis-Aconitate + H2O (R01900, EC 4.2.1.3). Catalysed by aconitate hydratase A / 2-methylisocitrate dehydratase: MMSR116_00665, acnA (MMSR116_03790).
(11) cis-Aconitate <=> Citrate. Citrate <=> cis-Aconitate + H2O (R01325, EC 4.2.1.3). Catalysed by aconitate hydratase A / 2-methylisocitrate dehydratase: MMSR116_00665, acnA.
(12) Citrate <=> (3S)-Citryl-CoA. Reaction R01322.
(13) (3S)-Citryl-CoA <=> Oxaloacetate + Acetyl-CoA. Reaction R00354.

Further reactions
- Crotonoyl-CoA <=> (S)-3-Hydroxybutanoyl-CoA. (S)-3-Hydroxybutanoyl-CoA <=> Crotonoyl-CoA + H2O (R03026, EC 4.2.1.17). Catalysed by enoyl-CoA hydratase: MMSR116_25910; 3-hydroxyacyl-CoA dehydrogenase / enoyl-CoA hydratase / 3-hydroxybutyryl-CoA epimerase: MMSR116_10700.
- (S)-3-Hydroxybutanoyl-CoA <=> Acetoacetyl-CoA. (S)-3-Hydroxybutanoyl-CoA + NAD+ <=> Acetoacetyl-CoA + NADH + H+ (R01975, EC 1.1.1.35). Catalysed by 3-hydroxyacyl-CoA dehydrogenase / enoyl-CoA hydratase / 3-hydroxybutyryl-CoA epimerase: MMSR116_10700; 3-hydroxyacyl-CoA dehydrogenase: MMSR116_18985, MMSR116_25015.
- Oxaloacetate + Acetyl-CoA <=> Citrate. Citrate + CoA <=> Acetyl-CoA + H2O + Oxaloacetate (R00351, EC 2.3.3.1). Catalysed by citrate synthase: gltA (MMSR116_24135).
- Isocitrate <=> Oxalosuccinate. Isocitrate + NADP+ <=> Oxalosuccinate + NADPH + H+ (R01899, EC 1.1.1.42). Catalysed by isocitrate dehydrogenase: MMSR116_10755.
- Oxalosuccinate <=> 2-Oxoglutarate. Oxalosuccinate <=> 2-Oxoglutarate + CO2 (R00268, EC 1.1.1.42). Catalysed by isocitrate dehydrogenase: MMSR116_10755.
- 2-Oxoglutarate <=> L-Glutamate. L-Glutamate + NADP+ + H2O <=> 2-Oxoglutarate + Ammonia + NADPH + H+ (R00248, EC 1.4.1.13). Catalysed by glutamate synthase (NADPH) large chain: gltB (MMSR116_10585); glutamate synthase (NADPH) small chain: MMSR116_10580.
- 5-Oxopentanoate <=> Glutarate. 5-Oxopentanoate + NAD+ + H2O <=> Glutarate + NADH + H+ (R02401, EC 1.2.1.20). Catalysed by succinate-semialdehyde dehydrogenase / glutarate-semialdehyde dehydrogenase: MMSR116_03140, MMSR116_08820, MMSR116_26990.
- Glutaryl-CoA <=> Crotonoyl-CoA. Glutaryl-CoA + Electron-transferring flavoprotein <=> Crotonoyl-CoA + Reduced electron-transferring flavoprotein + CO2 (R02488, EC 1.3.8.6). Catalysed by glutaryl-CoA dehydrogenase: MMSR116_03325.
- (R)-2-Hydroxyglutarate <=> 2-Oxoglutarate (R13036, EC 1.1.-.-). Catalysed by (R)-2-hydroxyglutarate dehydrogenase: MMSR116_30400.
- trans-Cinnamate <=> cis-3-(3-Carboxyethenyl)-3,5-cyclohexadiene-1,2-diol. trans-Cinnamate + Oxygen + NADH + H+ <=> cis-3-(3-Carboxyethenyl)-3,5-cyclohexadiene-1,2-diol + NAD+ (R06783, EC 1.14.12.19). Catalysed by 3-phenylpropionate/trans-cinnamate dioxygenase ferredoxin reductase component: MMSR116_30460, MMSR116_31215; 3-phenylpropionate/trans-cinnamate dioxygenase ferredoxin component: MMSR116_15665.
- 5-Carboxy-2-pentenoyl-CoA <=> (3S)-3-Hydroxyadipyl-CoA. 5-Carboxy-2-pentenoyl-CoA + H2O <=> (3S)-3-Hydroxyadipyl-CoA (R06942, EC 4.2.1.17). Catalysed by enoyl-CoA hydratase: MMSR116_25910; 3-hydroxyacyl-CoA dehydrogenase / enoyl-CoA hydratase / 3-hydroxybutyryl-CoA epimerase: MMSR116_10700.
- (3S)-3-Hydroxyadipyl-CoA <=> 3-Oxoadipyl-CoA. (3S)-3-Hydroxyadipyl-CoA + NAD+ <=> 3-Oxoadipyl-CoA + NADH + H+ (R06941, EC 1.1.1.157, 1.1.1.35). Catalysed by 3-hydroxybutyryl-CoA dehydrogenase: MMSR116_07770, MMSR116_22435; 3-hydroxyacyl-CoA dehydrogenase / enoyl-CoA hydratase / 3-hydroxybutyryl-CoA epimerase: MMSR116_10700.
- 3-Oxoadipyl-CoA <=> Succinyl-CoA. Succinyl-CoA + Acetyl-CoA <=> CoA + 3-Oxoadipyl-CoA (R00829, EC 2.3.1.16). Catalysed by acetyl-CoA acyltransferase: MMSR116_18990, MMSR116_25010.
- CO2 <=> Formylmethanofuran. Formylmethanofuran + 2 Oxidized ferredoxin + H2O <=> Methanofuran + 2 Reduced ferredoxin + CO2 + 2 H+ (R03015, EC 1.2.7.12). Catalysed by formylmethanofuran dehydrogenase subunit A: MMSR116_16665; formylmethanofuran dehydrogenase subunit C: MMSR116_16655.
- Formylmethanofuran <=> 5-Formyl-5,6,7,8-tetrahydromethanopterin. Formylmethanofuran + 5,6,7,8-Tetrahydromethanopterin <=> Methanofuran + 5-Formyl-5,6,7,8-tetrahydromethanopterin (R03390, EC 2.3.1.101). Catalysed by formylmethanofuran--tetrahydromethanopterin N-formyltransferase: fhcD (MMSR116_16660).
- 5-Formyl-5,6,7,8-tetrahydromethanopterin <=> 5,10-Methenyltetrahydromethanopterin. 5,10-Methenyltetrahydromethanopterin + H2O <=> 5-Formyl-5,6,7,8-tetrahydromethanopterin + H+ (R03464, EC 3.5.4.27). Catalysed by methenyltetrahydromethanopterin cyclohydrolase: MMSR116_16690.
- Acetate <=> Acetyl-CoA. ATP + Acetate + CoA <=> AMP + Diphosphate + Acetyl-CoA (R00235, EC 6.2.1.1). Catalysed by acetyl-CoA synthetase: acs (MMSR116_02810), MMSR116_25915.
- Formate + Tetrahydrofolate <=> 10-Formyltetrahydrofolate. Tetrahydrofolate + Formate + ATP <=> ADP + Orthophosphate + 10-Formyltetrahydrofolate (R00943, EC 6.3.4.3). Catalysed by formate--tetrahydrofolate ligase: MMSR116_04975.
- 5,10-Methenyltetrahydrofolate <=> 5,10-Methylenetetrahydrofolate. 5,10-Methylenetetrahydrofolate + NADP+ <=> 5,10-Methenyltetrahydrofolate + NADPH (R01220, EC 1.5.1.5). Catalysed by methylenetetrahydrofolate/methylenetetrahydromethanopterin dehydrogenase (NADP+): MMSR116_21290.
- 5,10-Methylenetetrahydrofolate <=> 5-Methyltetrahydrofolate. 5-Methyltetrahydrofolate + NAD+ <=> 5,10-Methylenetetrahydrofolate + NADH + H+ (R07168, EC 1.5.1.54). Catalysed by methylenetetrahydrofolate reductase (NADH): metF (MMSR116_23580).
- Maleic acid <=> Fumarate (R01087, EC 5.2.1.1). Catalysed by maleate isomerase: MMSR116_06265.
- (2R)-3-Sulfolactate <=> 3-Sulfopyruvate. (2R)-3-Sulfolactate + NAD+ <=> 3-Sulfopyruvate + NADH + H+ (R07136, EC 1.1.1.37). Catalysed by malate dehydrogenase: mdh.
- L-Aspartate <=> 4-Phospho-L-aspartate. ATP + L-Aspartate <=> ADP + 4-Phospho-L-aspartate (R00480, EC 2.7.2.4). Catalysed by aspartate kinase: MMSR116_07260.
- 4-Phospho-L-aspartate <=> L-Aspartate 4-semialdehyde. L-Aspartate 4-semialdehyde + Orthophosphate + NADP+ <=> 4-Phospho-L-aspartate + NADPH + H+ (R02291, EC 1.2.1.11). Catalysed by aspartate-semialdehyde dehydrogenase: MMSR116_07330.
- 2-Dehydro-3-deoxy-D-gluconate <=> 2-Dehydro-3-deoxy-6-phospho-D-gluconate. ATP + 2-Dehydro-3-deoxy-D-gluconate <=> ADP + 2-Dehydro-3-deoxy-6-phospho-D-gluconate (R01541, EC 2.7.1.45). Catalysed by 2-dehydro-3-deoxygluconokinase: MMSR116_01230.
- Oxaloacetate <=> Phosphoenolpyruvate. ATP + Oxaloacetate <=> ADP + Phosphoenolpyruvate + CO2 (R00341, EC 4.1.1.49). Catalysed by phosphoenolpyruvate carboxykinase (ATP): MMSR116_15160.
- 3-(Methylthio)propanoate <=> 3-(Methylthio)propanoyl-CoA. ATP + 3-(Methylthio)propanoate + CoA <=> AMP + Diphosphate + 3-(Methylthio)propanoyl-CoA (R10820, EC 6.2.1.44). Catalysed by 3-(methylthio)propionyl---CoA ligase: MMSR116_11205.
- Methanol <=> Formaldehyde. Methanol + 2 Ferricytochrome cL <=> Formaldehyde + 2 Ferrocytochrome cL + 2 H+ (R01146, EC 1.1.2.10, 1.1.2.7). Catalysed by methanol dehydrogenase (cytochrome c) subunit 1: MMSR116_00880; methanol dehydrogenase (cytochrome c) subunit 2: MMSR116_00895; lanthanide-dependent methanol dehydrogenase: MMSR116_16580, MMSR116_22465.
- Thiosulfate <=> Sulfate. Thiosulfate + 5 H2O + 8 Ferricytochrome c <=> 2 Sulfate + 8 Ferrocytochrome c + 10 H+ (R10151). Catalysed by L-cysteine S-thiosulfotransferase: soxA (MMSR116_08005), soxA (MMSR116_16035); L-cysteine S-thiosulfotransferase: soxX (MMSR116_08020), soxX (MMSR116_16020); S-sulfosulfanyl-L-cysteine sulfohydrolase: soxB (MMSR116_16040); sulfane dehydrogenase subunit SoxC: soxC (MMSR116_16045).
- Hydrogen sulfide <=> Sulfur. Hydrogen sulfide + 2 Ferricytochrome c <=> Sulfur + 2 Ferrocytochrome c + 2 H+ (R09499, EC 1.8.2.3). Catalysed by cytochrome subunit of sulfide dehydrogenase: MMSR116_08030.
- (Z)-But-2-ene-1,2,3-tricarboxylate <=> (2S,3R)-3-Hydroxybutane-1,2,3-tricarboxylate. (2S,3R)-3-Hydroxybutane-1,2,3-tricarboxylate <=> (Z)-But-2-ene-1,2,3-tricarboxylate + H2O (R04425, EC 4.2.1.99). Catalysed by aconitate hydratase A / 2-methylisocitrate dehydratase: MMSR116_00665, acnA.
- Acetaldehyde <=> Acetate. Acetaldehyde + NAD+ + H2O <=> Acetate + NADH + H+ (R00710, EC 1.2.1.3). Catalysed by aldehyde dehydrogenase (NAD+): MMSR116_11620, MMSR116_27405.
- Acetaldehyde <=> Acetate. Acetaldehyde + NADP+ + H2O <=> Acetate + NADPH + H+ (R00711, EC 1.2.1.-). Catalysed by aldehyde dehydrogenase: MMSR116_07195.
- Glycolate <=> Glyoxylate. Glycolate + NADP+ <=> Glyoxylate + NADPH + H+ (R00465, EC 1.1.1.79). Catalysed by glyoxylate/hydroxypyruvate reductase: MMSR116_13055.
- Glycolate <=> Glyoxylate. Glycolate + Oxygen <=> Glyoxylate + Hydrogen peroxide (R00475, EC 1.1.3.15). Catalysed by glycolate dehydrogenase FAD-linked subunit: MMSR116_05190; glycolate dehydrogenase FAD-binding subunit: MMSR116_09975; glycolate dehydrogenase iron-sulfur subunit: glcF (MMSR116_09965).
- Glycolate <=> Glyoxylate. Glycolate + Acceptor <=> Glyoxylate + Reduced acceptor (R00476, EC 1.1.99.14). Catalysed by glycolate dehydrogenase FAD-linked subunit: MMSR116_05190; glycolate dehydrogenase FAD-binding subunit: MMSR116_09975; glycolate dehydrogenase iron-sulfur subunit: glcF.
- Glycolate <=> Glyoxylate. Glycolate + NAD+ <=> Glyoxylate + NADH + H+ (R00717, EC 1.1.1.26, 1.1.1.29). Catalysed by glyoxylate reductase: MMSR116_06770; glycerate dehydrogenase: MMSR116_21285.
- (S)-Malate <=> Glyoxylate. (S)-Malate + CoA <=> Acetyl-CoA + H2O + Glyoxylate (R00472, EC 2.3.3.9). Catalysed by malate synthase: MMSR116_01325.
- Pyruvate <=> Phosphoenolpyruvate. ATP + Pyruvate <=> ADP + Phosphoenolpyruvate (R00200, EC 2.7.1.40). Catalysed by pyruvate kinase: pyk (MMSR116_07295), pyk (MMSR116_12110).
- Pyruvate <=> Acetyl-CoA. Pyruvate + CoA + NAD+ <=> Acetyl-CoA + CO2 + NADH + H+ (R00209, EC 1.2.1.104). Catalysed by pyruvate dehydrogenase E1 component subunit alpha: pdhA (MMSR116_26170); pyruvate dehydrogenase E1 component subunit beta: MMSR116_26175; pyruvate dehydrogenase E1 component: mdeB (MMSR116_02735); dihydrolipoyl dehydrogenase: lpdA (MMSR116_02745), MMSR116_20665, MMSR116_21010, lpdA (MMSR116_26200); pyruvate dehydrogenase E2 component (dihydrolipoyllysine-residue acetyltransferase): MMSR116_26190.
- Pyruvate + Succinate semialdehyde <=> 2,4-Dihydroxyhept-2-enedioate. Succinate semialdehyde + Pyruvate <=> 2,4-Dihydroxyhept-2-enedioate (R01647, EC 4.1.2.52). Catalysed by 4-hydroxy-2-oxoheptanedioate aldolase: MMSR116_16965, MMSR116_19675, MMSR116_22965.
- Succinate semialdehyde <=> Succinate. Succinate semialdehyde + NAD+ + H2O <=> Succinate + NADH + H+ (R00713, EC 1.2.1.16). Catalysed by succinate-semialdehyde dehydrogenase / glutarate-semialdehyde dehydrogenase: MMSR116_03140, MMSR116_08820, MMSR116_26990.
- Succinate semialdehyde <=> Succinate. Succinate semialdehyde + NADP+ + H2O <=> Succinate + NADPH + H+ (R00714, EC 1.2.1.16, 1.2.1.79). Catalysed by succinate-semialdehyde dehydrogenase / glutarate-semialdehyde dehydrogenase: MMSR116_03140, MMSR116_08820, MMSR116_26990.
- (S)-3-Hydroxybutanoyl-CoA <=> Acetoacetyl-CoA. (S)-3-Hydroxybutanoyl-CoA + NADP+ <=> Acetoacetyl-CoA + NADPH + H+ (R01976, EC 1.1.1.157). Catalysed by 3-hydroxybutyryl-CoA dehydrogenase: MMSR116_07770, MMSR116_22435.
- Oxaloacetate + Glycine <=> Glyoxylate + L-Aspartate. Glycine + Oxaloacetate <=> Glyoxylate + L-Aspartate (R00373, EC 2.6.1.35). Catalysed by glycine---oxaloacetate transaminase: MMSR116_17145.
- Adipyl-CoA <=> 5-Carboxy-2-pentenoyl-CoA. Adipyl-CoA + FAD <=> 5-Carboxy-2-pentenoyl-CoA + FADH2 (R06943, EC 1.3.99.-). Catalysed by acyl-CoA dehydrogenase: MMSR116_31200.
- L-Glutamate <=> L-Glutamine. 2 L-Glutamate + NADP+ <=> L-Glutamine + 2-Oxoglutarate + NADPH + H+ (R00114, EC 1.4.1.13). Catalysed by glutamate synthase (NADPH) large chain: gltB; glutamate synthase (NADPH) small chain: MMSR116_10580.
